Glyoxylate Metabolism in Brevibacillus brevis NBRC 100599 NBRC 100599 47
Subsystem of EMBL GEMs Brevibacillus brevis NBRC 100599 NBRC 100599 47, a genome-scale metabolic model of Brevibacillus brevis NBRC 100599 NBRC 100599 47. It holds 3 reactions and 2 genes.
The model file names no subsystems; reactions are grouped by the subsystem or pathway that their identifiers have in BiGG, VMH, KEGG or MetaCyc, so a group may be only a fragment of its pathway.

- ATP + (R)-Glycerate => 3-Phospho-D-glycerate + ADP + H+ in the cytosol. Glycerate kinase (EC 2.7.1.31), encoded by WP_012684163.1.
- Glyoxylate + H+ + NADH => Glycolate + NAD+ in the cytosol. Glycolate dehydrogenase (NAD) (EC 1.1.1.79), encoded by WP_015893026.1.
- Glyoxylate + H+ + NADPH => Glycolate + NADP+ in the cytosol. Glycolate dehydrogenase (NADP) (EC 1.1.1.79), encoded by WP_015893026.1.

Genes: WP_012684163.1, WP_015893026.1